Gut microbiome atlas model msp_0259: Nitrotoluene degradation
Organism: Coprococcus comes (metagenomic species pangenome msp_0259)
3 reactions.
The model file names no subsystems; reactions are grouped by the subsystem or pathway that their identifiers have in BiGG, VMH, KEGG or MetaCyc, so a group may be only a fragment of its pathway.

reaction | equation | compartment | EC | gene rule | PMID
rxn07804 | 2 NADPH + 2 H+ + Trinitrotoluene => H2O + 2 NADP + 4-Hydroxylamino-2,6-dinitrotoluene | cytosol | 1.-.-.- | - | -
rxn07807 | 2 NADH + 2 H+ + Trinitrotoluene => H2O + 2 NAD + 4-Hydroxylamino-2,6-dinitrotoluene | cytosol | 1.-.-.- | - | -
rxn07832 | 2 NADH + 2 H+ + Trinitrotoluene <=> H2O + 2 NAD + 2-Hydroxylamino-4,6-dinitrotoluene | cytosol | 1.-.-.- | - | -